Sulfur cycle - Microbacterium arborescens
KEGG pathway mark01320
Organism: Microbacterium arborescens (Prokaryotes > Bacteria > Actinomycetota > Microbacterium)
Genes are placed on KEGG's reference pathway by orthology. The organism may not use every step.
Class: Pathway map

Sulfur is one of the six most common chemical elements CHNOPS that constitute living organisms. This map shows a biogeochemical cycle of sulfur compounds and how different microorganisms are responsible for chemical transformations under different environments including atmospheric, hydrospheric and lithospheric environments. Details of chemical reactions and responsible enzymes are shown in map00920 for Sulfur metabolism. Here chemical transformations are represented by KEGG modules, including sulfur reduction from elemental sulfur to hydrogen sulfide by sulfur-reducing bacteria and archaea, sulfide oxidation from hydrogen sulfide to elemental sulfur by sulfur-oxidizing phototrophs, sulfur oxidataion from thiosulfate to sulfate by sulfur-oxidizing chemotrophs, dissimilatory sulfate reduction by sulfate-reducing bacteria and archaea, and assimilatory sulfate reduction by both prokaryotes and eukaryotes excluding animals.

## Reactions
Hydrogen sulfide => L-Cysteine. O-Acetyl-L-serine + Hydrogen sulfide <=> L-Cysteine + Acetate (R00897, EC 2.5.1.47). Catalysed by cysteine synthase: cysK (QUC20_11365).

## Other genes on the map
QUC20_03180: DoxX family protein [K16937; EC 1.8.5.2]

## Modules complete in this genome
Cysteine biosynthesis, serine => cysteine (M00021)
